# Base excision repair - Streptomyces malaysiensis subsp. malaysiensis CGMCC0516
KEGG pathway sauo03410
Organism: Streptomyces malaysiensis subsp. malaysiensis CGMCC0516 (Prokaryotes > Bacteria > Actinomycetota > Streptomyces)
The steps and any description are KEGG's general ones. This genome's genes are matched to them by orthology.
Only part of this genome's gene assignments is listed here.
Class: Genetic Information Processing > Replication and repair

Base excision repair (BER) is the predominant DNA damage repair pathway for the processing of small base lesions, derived from oxidation and alkylation damages. BER is normally defined as DNA repair initiated by lesion-specific DNA glycosylases and completed by either of the two sub-pathways: short-patch BER where only one nucleotide is replaced and long-patch BER where 2-13 nucleotides are replaced. Each sub-pathway of BER relies on the formation of protein complexes that assemble at the site of the DNA lesion and facilitate repair in a coordinated fashion. This process of complex formation appears to provide an increase in specificity and efficiency to the BER pathway, thereby facilitating the maintenance of genome integrity by preventing the accumulation of highly toxic repair intermediates.

## Genes
* BV401_27355: exodeoxyribonuclease III [K01142; EC 3.1.11.2]
* BV401_34075: exodeoxyribonuclease III [K01142; EC 3.1.11.2]
* BV401_13705: endonuclease IV [K01151; EC 3.1.21.2]
* BV401_29300: 3-methyladenine DNA glycosylase [K01246; EC 3.2.2.20]
* BV401_31195: DNA ligase (NAD(+)) LigA [K01972; EC 6.5.1.2]
* BV401_13120: DNA polymerase I [K02335; EC 2.7.7.7]
* BV401_25190: adenine glycosylase [K03575; EC 3.2.2.31]
* BV401_06980: uracil-DNA glycosylase [K03648; EC 3.2.2.27]
* BV401_08215: uracil-DNA glycosylase [K03648; EC 3.2.2.27]
* BV401_37895: double-stranded uracil-DNA glycosylase [K03649; EC 3.2.2.28]
* BV401_12185: 3-methyladenine DNA glycosylase [K03652; EC 3.2.2.21]
* BV401_16665: DNA glycosylase [K05522; EC 3.2.2.-, 4.2.99.18]
* BV401_32295: DNA glycosylase [K05522; EC 3.2.2.-, 4.2.99.18]
* BV401_31570: DNA-formamidopyrimidine glycosylase [K10563; EC 3.2.2.23, 4.2.99.18]
* BV401_39285: endonuclease VIII [K10563; EC 3.2.2.23, 4.2.99.18]
* BV401_39425: formamidopyrimidine-DNA glycosylase [K10563; EC 3.2.2.23, 4.2.99.18]
* BV401_21880: endonuclease III [K10773; EC 3.2.2.-, 4.2.99.18]
* BV401_04300: AraC family transcriptional regulator [K13529; EC 3.2.2.21]
* BV401_34230: DNA-3-methyladenine glycosylase [K13529; EC 3.2.2.21]
* BV401_25550: uracil-DNA glycosylase [K21929; EC 3.2.2.27]
* BV401_39590: uracil-DNA glycosylase [K21929; EC 3.2.2.27]
